One subsystem of AGORA2 Escherichia coli O104 H4 str Ec12 0465, a genome-scale metabolic model of Escherichia coli O104 H4 str Ec12 0465, version 2.01: 25 reactions and 29 genes.

1. Amylomaltase (maltotriose), EC 2.4.1.25
   Maltose + maltotriose → D-glucose + Maltotetraose  (cytosol)
   Genes: AK820_RS21730

2. beta-glucosidase (methyl-alpha-D-glucoside), EC 3.2.1.21
   H2O + alpha-Methyl-D-glucoside ⇌ D-glucose + methanol  (cytosol)
   Genes: WP_000871517.1

3. beta-glucosidase, EC 3.2.1.21
   H2O + beta-Methylglucoside ⇌ D-glucose + methanol  (cytosol)
   Genes: WP_000871517.1

4. Maltose phosphorylase, EC 2.4.1.8
   Maltose + phosphate ⇌ beta D-Glucose 1-phosphate + D-glucose  (cytosol)
   Genes: AK820_RS09810 and AK820_RS09810

5. alpha,alpha-Trehalose:orthophosphate beta-D-glucosyltransferase, EC 2.4.1.64
   phosphate + Trehalose ⇌ beta D-Glucose 1-phosphate + D-glucose  (cytosol)
   Genes: AK820_RS09810 and AK820_RS09810

6. Sucrose:sucrose 1F-beta-D-fructosyltransferase
   2 Sucrose ⇌ 1F-beta-D-Fructosylsucrose + D-glucose  (cytosol)
   Genes: WP_001297200.1 or AK820_RS06685

7. Amylomaltase (maltotetraose), EC 2.4.1.25
   Maltose + Maltotetraose → D-glucose + maltopentaose  (cytosol)
   Genes: AK820_RS21730

8. Amylomaltase (maltopentaose), EC 2.4.1.25
   Maltose + maltopentaose → D-glucose + Maltohexaose  (cytosol)
   Genes: AK820_RS21730

9. Amylomaltase (maltohexaose), EC 2.4.1.25
   Maltose + Maltohexaose → D-glucose + maltoheptaose  (cytosol)
   Genes: AK820_RS21730

10. Maltodextrin phosphorylase (maltoheptaose), EC 2.4.1.1
   maltoheptaose + phosphate ⇌ D-Glucose 1-phosphate + Maltohexaose  (cytosol)
   Genes: AK820_RS21735 or WP_000081909.1

11. 3 phospho D glyceroyl phosphate alpha D glucose 1 phosphate 6 phosphotransferase
   3-Phospho-D-glyceroyl phosphate + D-Glucose 1-phosphate ⇌ 3-Phospho-D-glycerate + Alpha-D-Glucose 1,6-bisphosphate  (cytosol)
   Genes: AK820_RS24910

12. Maltodextrin phosphorylase (maltopentaose), EC 2.4.1.1
   maltopentaose + phosphate ⇌ D-Glucose 1-phosphate + Maltotetraose  (cytosol)
   Genes: WP_000081909.1 or AK820_RS21735

13. Maltodextrin phosphorylase (maltohexaose), EC 2.4.1.1
   Maltohexaose + phosphate ⇌ D-Glucose 1-phosphate + maltopentaose  (cytosol)
   Genes: WP_000081909.1 or AK820_RS21735

14. 1,4-beta-D-Glucan glucohydrolase, EC 3.2.1.21
   cellobiose + H2O → 2 D-glucose  (cytosol)
   Genes: WP_000871517.1

15. beta-glucoside kinase, cellobiose kinase
   ATP + cellobiose → 6-Phospho-beta-D-glucosyl-(1,4)-D-glucose + ADP + H+  (cytosol)
   Genes: WP_001116554.1 or AK820_RS08420

16. glycogen synthase (ADPGlc), EC 2.4.1.21
   ADP alpha-D-glucoside(2-) → ADP + Glycogen + H+  (cytosol)
   Genes: AK820_RS21805

17. glycogen phosphorylase
   Glycogen + phosphate → D-Glucose 1-phosphate  (cytosol)
   Genes: (AK820_RS21735 or WP_000081909.1) or (WP_000993449.1 or AK820_RS21800)

18. Alpha-Glucosidase, EC 3.2.1.20
   H2O + Maltose → 2 D-glucose  (cytosol)
   Genes: WP_000695479.1 or AK820_RS03745 or (WP_000649004.1 or AK820_RS05300)

19. maltose-6-phosphate hydrolase, EC 3.2.1.122
   H2O + Maltose 6-phosphate → D-Glucose 6-phosphate + D-glucose  (cytosol)

20. alpha,alpha-trehalose-phosphate synthase (UDP-forming), EC 2.4.1.15
   D-Glucose 6-phosphate + UDPglucose → H+ + alpha,alpha-Trehalose 6-phosphate + UDP  (cytosol)
   Genes: AK820_RS13460

21. trehalose-6-phosphate hydrolase, EC 3.2.1.93
   H2O + alpha,alpha-Trehalose 6-phosphate → D-Glucose 6-phosphate + D-glucose  (cytosol)
   Genes: AK820_RS00720

22. trehalose-phosphatase, EC 3.1.3.12
   H2O + alpha,alpha-Trehalose 6-phosphate → phosphate + Trehalose  (cytosol)
   Genes: AK820_RS13465

23. Alpha, Alpha-Trehalase, EC 3.2.1.28
   H2O + Trehalose → 2 D-glucose  (cytosol)
   Genes: (WP_000841714.1 or WP_000934203.1 or AK820_RS08790) or AK820_RS22420 or (AK820_RS11430 or WP_000945924.1)

24. maltose O-acetyltransferase, EC 2.3.1.79
   Acetyl-CoA + Maltose ⇌ Acetyl-maltose + CoA  (cytosol)
   Genes: AK820_RS04045 or WP_000102564.1

25. UDPglucose Pyrophosphohydrolase, EC 3.6.1.45, 3.6.1.8, 3.6.1.9
   H2O + UDPglucose → D-Glucose 1-phosphate + 2 H+ + UMP  (cytosol)
   Genes: AK820_RS04155

Subsystem: Starch and sucrose metabolism